One subsystem of Lactobacillus oris strain J-1 (Tjmoutinho/Lactobacillus), a genome-scale metabolic model of Limosilactobacillus oris: 10 reactions and 15 genes.
The model file names no subsystems; reactions are grouped by the subsystem or pathway that their identifiers have in BiGG, VMH, KEGG or MetaCyc, so a group may be only a fragment of its pathway.

- Phosphate + N-Ribosylnicotinamide ⇌ H+ + Nicotinamide + Ribose 1-phosphate in the cytosol. N-Ribosylnicotinamide:orthophosphate ribosyltransferase (EC 2.4.2.1), encoded by 1632_._6_._peg_._2834.
- H2O + Nicotinamide → NH3 + Niacin in the cytosol. Nicotinamide amidohydrolase (EC 3.5.1.19, 3.5.1.4), encoded by 1632_._6_._peg_._2449 or 1632_._6_._peg_._815.
- Phosphate + Nicotinate D-ribonucleoside ⇌ H+ + Niacin + Ribose 1-phosphate in the cytosol. Nicotinate D-ribonucleoside:orthophosphate ribosyltransferase (EC 2.4.2.1), encoded by 1632_._6_._peg_._2834.
- PPi + Nicotinate ribonucleotide ⇌ PRPP + Niacin in the cytosol. Nicotinate D-ribonucleotide:diphosphate phosphoribosyltransferase (EC 2.4.2.11), encoded by 1632_._6_._peg_._1657 or 1632_._6_._peg_._2448 or 1632_._6_._peg_._466 or 1632_._6_._peg_._816.
- H+ + PRPP + Quinolinate → CO2 + PPi + Nicotinate ribonucleotide in the cytosol. Nicotinate-nucleotide:pyrophosphate phosphoribosyltransferase (carboxylating) (EC 2.4.2.19), encoded by 1632_._6_._peg_._2344 or 1632_._6_._peg_._793.
- ATP + Nicotinate ribonucleotide ⇌ PPi + Deamido-NAD in the cytosol. ATP:nicotinamide-nucleotide adenylyltransferase (EC 2.7.7.1, 2.7.7.18), encoded by 1632_._6_._peg_._2538 or 1632_._6_._peg_._2538.
- ATP + NH3 + Deamido-NAD → NAD + PPi + AMP + 2 H+ in the cytosol. deamido-NAD+:ammonia ligase (AMP-forming) (EC 6.3.1.5, 6.3.5.1), encoded by 1632_._6_._peg_._1656 or 1632_._6_._peg_._465.
- ATP + N-Ribosylnicotinamide ⇌ ADP + H+ + Nicotinamide ribonucleotide in the cytosol. ATP:N-ribosylnicotinamide 5'-phosphotransferase (EC 2.7.1.22), encoded by 1632_._6_._peg_._3126.
- ATP + Nicotinamide ribonucleotide ⇌ NAD + PPi in the cytosol. ATP:nicotinamide-nucleotide adenylyltransferase (EC 2.7.7.1, 2.7.7.18), encoded by 1632_._6_._peg_._2538.
- ATP + NAD ⇌ NADP + ADP + H+ in the cytosol. ATP:NAD+ 2'-phosphotransferase (EC 2.7.1.23), encoded by 1632_._6_._peg_._1284 or 1632_._6_._peg_._765.

Subsystem: Nicotinate and nicotinamide metabolism